Biosynthesis of type II polyketide backbone - Azospirillum brasilense Sp 7
KEGG pathway abf01056
Organism: Azospirillum brasilense Sp 7 (Prokaryotes > Bacteria > Alphaproteobacteria > Azospirillum)
Genes are placed on KEGG's reference pathway by orthology. The organism may not use every step.
Class: Metabolism > Metabolism of terpenoids and polyketides

Reactions
* 7,9,12-Octaketide intermediate 1 => 7,9,12-Octaketide intermediate 2. 7,9,12-Octaketide intermediate 1 + NADPH + H+ <=> 7,9,12-Octaketide intermediate 2 + NADP+ (R09262, EC 1.1.1.-). Catalysed by ketoreductase: AMK58_25505.
* 7,9,12-Octaketide intermediate 2 => 7,9,12-Octaketide intermediate 3. 7,9,12-Octaketide intermediate 2 <=> 7,9,12-Octaketide intermediate 3 + 2 H2O (R09265, EC 4.2.1.-). Catalysed by aromatase: AMK58_25500.
* 18-Carbamoyl-3,5,7,9,11,13,15,17-octaoxooctadecanoyl-[acp] => C-9 Reduced nonaketamide. 18-Carbamoyl-3,5,7,9,11,13,15,17-octaoxooctadecanoyl-[acp] + NADPH + H+ <=> C-9 Reduced nonaketamide + NADP+ (R06642, EC 1.1.1.-). Catalysed by ketoreductase: AMK58_25505.
* 7,9,12-Decaketide intermediate 1 => 7,9,12-Decaketide intermediate 2. 7,9,12-Decaketide intermediate 1 + NADPH + H+ <=> 7,9,12-Decaketide intermediate 2 + NADP+ (R09263, EC 1.1.1.-). Catalysed by ketoreductase: AMK58_25505.
* Links 7,9,12-Decaketide intermediate 4 and 7,9,12-Decaketide intermediate 5. 7,9,12-Decaketide intermediate 4 + NADPH + H+ <=> 7,9,12-Decaketide intermediate 5 + NADP+ (R09264, EC 1.1.1.-). Catalysed by ketoreductase: AMK58_25505.
